Path2Models BMID000000141590: Chloroalkane and chloroalkene degradation
Organism: Bacillus anthracis str. 'Ames Ancestor'
7 reactions and 12 genes.
The model assigns no subsystems; reactions are grouped by the KEGG pathway of their KEGG reaction, so a group may be only a fragment of its pathway. Arrows are two-way because the pipeline did not curate directions.

1. R05351, EC 1.1.1.-
   H(+) + NADH(2-) + acetyl-CoA(4-) <-> CoA + oxirane + NAD(+)  (intracellular)
   Genes: bdhA [GBAA_0675]

2. trans-3-Chloro-2-propene-1-ol:NAD+ oxidoreductase, EC 1.1.1.1
   H(+) + NADH(2-) + trans-3-Chloroallyl aldehyde <-> 3-chloroprop-2-en-1-ol + NAD(+)  (intracellular)
   Genes: eutG [GBAA_2222] or adhP [GBAA_2267] or GBAA_RS12795 [GBAA_2588] or GBAA_RS15345 [GBAA_3131] or GBAA_RS17350 [GBAA_3566] or adhE [GBAA_4599]

3. cis-3-chloro-2-propene-1-ol:NAD+ oxidoreductase, EC 1.1.1.1
   H(+) + NADH(2-) + cis-3-Chloroallyl aldehyde <-> cis-3-chloroprop-2-en-1-ol + NAD(+)  (intracellular)
   Genes: eutG [GBAA_2222] or adhP [GBAA_2267] or GBAA_RS12795 [GBAA_2588] or GBAA_RS15345 [GBAA_3131] or GBAA_RS17350 [GBAA_3566] or adhE [GBAA_4599]

4. Chloroacetaldehyde:NAD+ oxidoreductase, EC 1.2.1.-, 1.2.1.3
   2 H(+) + NADH(2-) + chloroacetate <-> chloroacetaldehyde + H2O + NAD(+)  (intracellular)
   Genes: GBAA_RS06625 [GBAA_1296] or GBAA_RS13965 [GBAA_2831] or dhaS [GBAA_3609]

5. R05237, EC 1.2.1.3
   H2O + trans-3-Chloroallyl aldehyde <-> 2 H(+) + 3-chloroacrylate  (intracellular)
   Genes: GBAA_RS06625 [GBAA_1296] or GBAA_RS13965 [GBAA_2831] or dhaS [GBAA_3609]

6. R05238, EC 1.2.1.3
   H2O + cis-3-Chloroallyl aldehyde <-> 2 H(+) + cis-3-Chloroacrylic acid  (intracellular)
   Genes: GBAA_RS06625 [GBAA_1296] or GBAA_RS13965 [GBAA_2831] or dhaS [GBAA_3609]

7. Chloroacetic acid halidohydrolase, EC 3.8.1.10, 3.8.1.2, 3.8.1.3, 3.8.1.9
   H(+) + glycolate + Cl(-) <-> chloroacetate + H2O  (intracellular)
   Genes: GBAA_RS16535 [GBAA_3392] or GBAA_RS27555 [GBAA_5658]